Nicotinate and nicotinamide metabolism in Pseudomonas aeruginosa
Subsystem of Pseudomonas_aeruginosa_F30658_SEED_model (liaochen1988/Source_code_for_Pseudomonas_Metabolomics_Paper), a genome-scale metabolic model of Pseudomonas aeruginosa. It holds 11 reactions and 18 genes.
The model file names no subsystems; reactions are grouped by the subsystem or pathway that their identifiers have in BiGG, VMH, KEGG or MetaCyc, so a group may be only a fragment of its pathway.

- H2O + Nicotinamide → NH3 + Niacin in the cytosol_0. Nicotinamide amidohydrolase (EC 3.5.1.19, 3.5.1.4), encoded by fig|287.6614.peg.6126.
- PPi + Nicotinate ribonucleotide ⇌ PRPP + Niacin in the cytosol_0. Nicotinate D ribonucleotide diphosphate phosphoribosyltransferase (EC 2.4.2.11), encoded by fig|287.6614.peg.6127 or fig|287.6614.peg.5348.
- H+ + PRPP + Quinolinate → CO2 + PPi + Nicotinate ribonucleotide in the cytosol_0. Nicotinate nucleotide pyrophosphate phosphoribosyltransferase carboxylating (EC 2.4.2.19), encoded by fig|287.6614.peg.5502 or fig|287.6614.peg.6671.
- ATP + Nicotinate ribonucleotide ⇌ PPi + Deamido-NAD in the cytosol_0. ATP:nicotinamide-nucleotide adenylyltransferase (EC 2.7.7.1, 2.7.7.18), encoded by (fig|287.6614.peg.1059 or fig|287.6614.peg.6125) or (fig|287.6614.peg.6831 or fig|287.6614.peg.1564 or fig|287.6614.peg.3403) or (fig|287.6614.peg.1059 or fig|287.6614.peg.6125).
- ATP + NH3 + Deamido-NAD → NAD + PPi + AMP + 2 H+ in the cytosol_0. deamido NAD ammonia ligase AMP forming (EC 6.3.1.5, 6.3.5.1), encoded by fig|287.6614.peg.6128.
- NAD + NADPH ⇌ NADH + NADP in the cytosol_0. NADPH:NAD+ oxidoreductase (B-specific) (EC 1.6.1.1, 1.6.1.2, 1.6.1.3), encoded by fig|287.6614.peg.2183 or fig|287.6614.peg.223.
- ATP + N-Ribosylnicotinamide ⇌ ADP + H+ + Nicotinamide ribonucleotide in the cytosol_0. ATP:N-ribosylnicotinamide 5'-phosphotransferase (EC 2.7.1.22), encoded by fig|287.6614.peg.3774 or fig|287.6614.peg.5743.
- ATP + Nicotinamide ribonucleotide ⇌ NAD + PPi in the cytosol_0. ATP:nicotinamide-nucleotide adenylyltransferase (EC 2.7.7.1, 2.7.7.18), encoded by (fig|287.6614.peg.6831 or fig|287.6614.peg.1564 or fig|287.6614.peg.3403) or (fig|287.6614.peg.6125 or fig|287.6614.peg.1059).
- ATP + NAD ⇌ NADP + ADP + H+ in the cytosol_0. ATP:NAD+ 2'-phosphotransferase (EC 2.7.1.23), encoded by fig|287.6614.peg.2083.
- O2 + L-Aspartate → H2O2 + H+ + Iminoaspartate in the cytosol_0. L aspartate oxygen oxidoreductase (EC 1.4.3.16), encoded by fig|287.6614.peg.5055.
- Glycerone-phosphate + Iminoaspartate → 2 H2O + Phosphate + Quinolinate in the cytosol_0. glycerone phosphate iminosuccinate alkyltransferase cyclizing (EC 2.5.1.72), encoded by fig|287.6614.peg.4770.